Plant polysaccharide degradation in Escherichia coli EC1869
Subsystem of AGORA2 Escherichia coli EC1869, a genome-scale metabolic model of Escherichia coli EC1869, version 2.01. It holds 6 reactions and 5 genes.

1. UDP-apiose:apigenin 7-O-beta-D-glucoside 2-O-beta-D-apiofuranosyltransferase (ABGAFT)
   Apigenin 7-O-beta-D-glucoside + UDP-apiose ⇌ Apigenin 7-O-[beta-D-apiosyl-(1->2)-beta-D-glucoside] + H+ + UDP  (cytosol)
   Genes: ECEC1869_RS22620

2. ATP:L-arabinose 1-phosphotransferase (ARABPT)
   L-arabinose + ATP ⇌ ADP + beta-L-Arabinose 1-phosphate  (cytosol)
   Genes: ECEC1869_RS02290 or WP_000144081.1

3. a-galactosidase (melibiose) (GALS3), EC 3.2.1.22
   H2O + Melibiose → D-Galactose + D-glucose  (cytosol)
   Genes: ECEC1869_RS01120

4. a-galactosidase (stachyose) (STYSGH), EC 3.2.1.22
   H2O + Stachyose ⇌ D-Galactose + Raffinose  (cytosol)
   Genes: ECEC1869_RS01120

5. Raffinose galactohydrolase (RAFGH), EC 3.2.1.22
   H2O + Raffinose → D-Galactose + Sucrose  (cytosol)
   Genes: ECEC1869_RS01120

6. Vicianin hydrolase (VCNH)
   Benzaldehyde cyanohydrin + Vicianose ⇌ H2O + (R)-Vicianin  (cytosol)
   Genes: ECEC1869_RS03350

Genes: ECEC1869_RS22620, ECEC1869_RS02290, WP_000144081.1, ECEC1869_RS01120, ECEC1869_RS03350